# Biosynthesis of amino acids - Halioglobus japonicus
KEGG pathway hja01230
Organism: Halioglobus japonicus (Prokaryotes > Bacteria > other Gammaproteobacteria > Halioglobus)
Projected from a reference pathway through KEGG orthologs, so not all of it need apply to this organism.
Class: Pathway map

Valine/isoleucine biosynthesis, pyruvate => valine / 2-oxobutanoate => isoleucine (module M00019, complete in this genome):
1) Pyruvate => (S)-2-Acetolactate. (S)-2-Acetolactate + CO2 <=> 2 Pyruvate (R00226, EC 2.2.1.6). Catalysed by acetolactate synthase I/II/III large subunit: BST95_10560, BST95_15730, BST95_18305; acetolactate synthase I/III small subunit: BST95_18300.
2) (S)-2-Acetolactate <=> 3-Hydroxy-3-methyl-2-oxobutanoic acid (R05071, EC 1.1.1.86). Catalysed by ketol-acid reductoisomerase: BST95_18285.
3) 3-Hydroxy-3-methyl-2-oxobutanoic acid => (R)-2,3-Dihydroxy-3-methylbutanoate. (R)-2,3-Dihydroxy-3-methylbutanoate + NADP+ <=> 3-Hydroxy-3-methyl-2-oxobutanoic acid + NADPH + H+ (R04440, EC 1.1.1.86). Catalysed by ketol-acid reductoisomerase: BST95_18285.
* Alternative to steps 2-3: (S)-2-Acetolactate => (R)-2,3-Dihydroxy-3-methylbutanoate. (R)-2,3-Dihydroxy-3-methylbutanoate + NADP+ <=> (S)-2-Acetolactate + NADPH + H+ (R04439, EC 1.1.1.86). Catalysed by ketol-acid reductoisomerase: BST95_18285.
4) (R)-2,3-Dihydroxy-3-methylbutanoate => 3-Methyl-2-oxobutanoic acid. (R)-2,3-Dihydroxy-3-methylbutanoate <=> 3-Methyl-2-oxobutanoic acid + H2O (R04441, EC 4.2.1.9). Catalysed by dihydroxy-acid dehydratase: BST95_02530.
5) 3-Methyl-2-oxobutanoic acid <=> L-Valine. L-Valine + 2-Oxoglutarate <=> 3-Methyl-2-oxobutanoic acid + L-Glutamate (R01214, EC 2.6.1.42). Catalysed by branched-chain amino acid aminotransferase: BST95_04365, BST95_13365.
6) New starting compound: 2-Oxobutanoate => (S)-2-Aceto-2-hydroxybutanoate. Pyruvate + 2-Oxobutanoate <=> (S)-2-Aceto-2-hydroxybutanoate + CO2 (R08648, EC 2.2.1.6). Catalysed by acetolactate synthase I/II/III large subunit: BST95_10560, BST95_15730, BST95_18305; acetolactate synthase I/III small subunit: BST95_18300.
7) (S)-2-Aceto-2-hydroxybutanoate <=> (R)-3-Hydroxy-3-methyl-2-oxopentanoate (R05069, EC 1.1.1.86). Catalysed by ketol-acid reductoisomerase: BST95_18285.
8) (R)-3-Hydroxy-3-methyl-2-oxopentanoate => (R)-2,3-Dihydroxy-3-methylpentanoate. (R)-2,3-Dihydroxy-3-methylpentanoate + NADP+ <=> (R)-3-Hydroxy-3-methyl-2-oxopentanoate + NADPH + H+ (R05068, EC 1.1.1.86). Catalysed by ketol-acid reductoisomerase: BST95_18285.
9) (R)-2,3-Dihydroxy-3-methylpentanoate => (S)-3-Methyl-2-oxopentanoic acid. (R)-2,3-Dihydroxy-3-methylpentanoate <=> (S)-3-Methyl-2-oxopentanoic acid + H2O (R05070, EC 4.2.1.9). Catalysed by dihydroxy-acid dehydratase: BST95_02530.
10) (S)-3-Methyl-2-oxopentanoic acid <=> L-Isoleucine. L-Isoleucine + 2-Oxoglutarate <=> (S)-3-Methyl-2-oxopentanoic acid + L-Glutamate (R02199, EC 2.6.1.42). Catalysed by branched-chain amino acid aminotransferase: BST95_04365, BST95_13365.

Tryptophan biosynthesis, chorismate => tryptophan (module M00023, complete in this genome):
1) Chorismate => Anthranilate. Chorismate + Ammonia <=> Anthranilate + Pyruvate + H2O (R00985, EC 4.1.3.27). Catalysed by anthranilate synthase component I: BST95_01145; anthranilate synthase component II: BST95_01140. Alternatively: Chorismate + L-Glutamine <=> Anthranilate + Pyruvate + L-Glutamate (R00986, EC 4.1.3.27). Catalysed by anthranilate synthase component I: BST95_01145; anthranilate synthase component II: BST95_01140.
2) Anthranilate => N-(5-Phospho-D-ribosyl)anthranilate. N-(5-Phospho-D-ribosyl)anthranilate + Diphosphate <=> Anthranilate + 5-Phospho-alpha-D-ribose 1-diphosphate (R01073, EC 2.4.2.18). Catalysed by anthranilate phosphoribosyltransferase: BST95_01135.
3) N-(5-Phospho-D-ribosyl)anthranilate <=> 1-(2-Carboxyphenylamino)-1-deoxy-D-ribulose 5-phosphate (R03509, EC 5.3.1.24). Catalysed by phosphoribosylanthranilate isomerase: BST95_11070.
4) 1-(2-Carboxyphenylamino)-1-deoxy-D-ribulose 5-phosphate => Indoleglycerol phosphate. 1-(2-Carboxyphenylamino)-1-deoxy-D-ribulose 5-phosphate <=> Indoleglycerol phosphate + CO2 + H2O (R03508, EC 4.1.1.48). Catalysed by indole-3-glycerol phosphate synthase: trpC (BST95_01130).
5) Indoleglycerol phosphate => L-Tryptophan. L-Serine + Indoleglycerol phosphate <=> L-Tryptophan + D-Glyceraldehyde 3-phosphate + H2O (R02722, EC 4.2.1.20). Catalysed by tryptophan synthase alpha chain: BST95_11080; tryptophan synthase beta chain: BST95_11075.

Glycolysis, core module involving three-carbon compounds (module M00002, complete in this genome):
1) Glycerone phosphate <=> D-Glyceraldehyde 3-phosphate. D-Glyceraldehyde 3-phosphate <=> Glycerone phosphate (R01015, EC 5.3.1.1). Catalysed by triosephosphate isomerase (TIM): BST95_18585.
2) D-Glyceraldehyde 3-phosphate <=> 3-Phospho-D-glyceroyl phosphate. D-Glyceraldehyde 3-phosphate + Orthophosphate + NAD+ <=> 3-Phospho-D-glyceroyl phosphate + NADH + H+ (R01061, EC 1.2.1.12). Catalysed by glyceraldehyde 3-phosphate dehydrogenase (phosphorylating): BST95_09365, BST95_09370, BST95_11410.
3) 3-Phospho-D-glyceroyl phosphate <=> 3-Phospho-D-glycerate. ATP + 3-Phospho-D-glycerate <=> ADP + 3-Phospho-D-glyceroyl phosphate (R01512, EC 2.7.2.3). Catalysed by phosphoglycerate kinase: BST95_03485.
4) 3-Phospho-D-glycerate <=> 2-Phospho-D-glycerate. 2-Phospho-D-glycerate <=> 3-Phospho-D-glycerate (R01518, EC 5.4.2.12). Catalysed by 2,3-bisphosphoglycerate-independent phosphoglycerate mutase: BST95_03670.
5) 2-Phospho-D-glycerate <=> Phosphoenolpyruvate. 2-Phospho-D-glycerate <=> Phosphoenolpyruvate + H2O (R00658, EC 4.2.1.11). Catalysed by enolase 1/2/3: BST95_14880.
6) Phosphoenolpyruvate => Pyruvate. ATP + Pyruvate <=> ADP + Phosphoenolpyruvate (R00200, EC 2.7.1.40). Catalysed by pyruvate kinase: BST95_04135.

Threonine biosynthesis, aspartate => homoserine => threonine (module M00018, complete in this genome):
1) L-Aspartate => 4-Phospho-L-aspartate. ATP + L-Aspartate <=> ADP + 4-Phospho-L-aspartate (R00480, EC 2.7.2.4). Catalysed by aspartate kinase: BST95_08925.
2) 4-Phospho-L-aspartate => L-Aspartate 4-semialdehyde. L-Aspartate 4-semialdehyde + Orthophosphate + NADP+ <=> 4-Phospho-L-aspartate + NADPH + H+ (R02291, EC 1.2.1.11). Catalysed by aspartate-semialdehyde dehydrogenase: BST95_11055.
3) L-Aspartate 4-semialdehyde => L-Homoserine. L-Homoserine + NAD+ <=> L-Aspartate 4-semialdehyde + NADH + H+ (R01773, EC 1.1.1.3). Catalysed by homoserine dehydrogenase: BST95_14950. Alternatively: L-Homoserine + NADP+ <=> L-Aspartate 4-semialdehyde + NADPH + H+ (R01775, EC 1.1.1.3). Catalysed by homoserine dehydrogenase: BST95_14950.
4) L-Homoserine => O-Phospho-L-homoserine. ATP + L-Homoserine <=> ADP + O-Phospho-L-homoserine (R01771, EC 2.7.1.39). Catalysed by phosphoserine / homoserine phosphotransferase: BST95_12145.
5) O-Phospho-L-homoserine => L-Threonine. O-Phospho-L-homoserine + H2O <=> L-Threonine + Orthophosphate (R01466, EC 4.2.3.1). Catalysed by threonine synthase: BST95_14945.

Ornithine biosynthesis, glutamate => ornithine (module M00028, complete in this genome):
1) L-Glutamate => N-Acetyl-L-glutamate. Acetyl-CoA + L-Glutamate <=> CoA + N-Acetyl-L-glutamate (R00259, EC 2.3.1.1). Catalysed by glutamate N-acetyltransferase / amino-acid N-acetyltransferase: BST95_17465; amino-acid N-acetyltransferase: BST95_02515.
2) N-Acetyl-L-glutamate => N-Acetyl-L-glutamate 5-phosphate. ATP + N-Acetyl-L-glutamate <=> ADP + N-Acetyl-L-glutamate 5-phosphate (R02649, EC 2.7.2.8). Catalysed by acetylglutamate kinase: BST95_03285.
3) N-Acetyl-L-glutamate 5-phosphate => N-Acetyl-L-glutamate 5-semialdehyde. N-Acetyl-L-glutamate 5-semialdehyde + Orthophosphate + NADP+ <=> N-Acetyl-L-glutamate 5-phosphate + NADPH + H+ (R03443, EC 1.2.1.38). Catalysed by N-acetyl-gamma-glutamyl-phosphate reductase: BST95_00975.
4) N-Acetyl-L-glutamate 5-semialdehyde => N-Acetylornithine. N-Acetylornithine + 2-Oxoglutarate <=> N-Acetyl-L-glutamate 5-semialdehyde + L-Glutamate (R02283, EC 2.6.1.11). Catalysed by acetylornithine/N-succinyldiaminopimelate aminotransferase: BST95_06830.
5) N-Acetylornithine => L-Ornithine. N-Acetylornithine + L-Glutamate <=> L-Ornithine + N-Acetyl-L-glutamate (R02282, EC 2.3.1.35). Catalysed by glutamate N-acetyltransferase / amino-acid N-acetyltransferase: BST95_17465.

Pentose phosphate pathway, non-oxidative phase, fructose-6P => ribose-5P (module M00007, complete in this genome):
1) D-Fructose 6-phosphate + D-Glyceraldehyde 3-phosphate <=> D-Erythrose 4-phosphate + D-Xylulose 5-phosphate (R01067, EC 2.2.1.1). Catalysed by transketolase: BST95_03475.
2) D-Erythrose 4-phosphate + D-Fructose 6-phosphate <=> Sedoheptulose 7-phosphate + D-Glyceraldehyde 3-phosphate. Sedoheptulose 7-phosphate + D-Glyceraldehyde 3-phosphate <=> D-Erythrose 4-phosphate + D-Fructose 6-phosphate (R08575, EC 2.2.1.2). Catalysed by transaldolase: BST95_09820.
3) Sedoheptulose 7-phosphate + D-Glyceraldehyde 3-phosphate <=> D-Ribose 5-phosphate + D-Xylulose 5-phosphate (R01641, EC 2.2.1.1). Catalysed by transketolase: BST95_03475.
4) D-Xylulose 5-phosphate <=> D-Ribulose 5-phosphate. D-Ribulose 5-phosphate <=> D-Xylulose 5-phosphate (R01529, EC 5.1.3.1). Catalysed by ribulose-phosphate 3-epimerase: BST95_01150.
5) D-Ribulose 5-phosphate <=> D-Ribose 5-phosphate. D-Ribose 5-phosphate <=> D-Ribulose 5-phosphate (R01056, EC 5.3.1.6). Catalysed by ribose 5-phosphate isomerase A: BST95_03985.

Serine biosynthesis, glycerate-3P => serine (module M00020, complete in this genome):
1) 3-Phospho-D-glycerate <=> 3-Phosphonooxypyruvate. 3-Phospho-D-glycerate + NAD+ <=> 3-Phosphonooxypyruvate + NADH + H+ (R01513, EC 1.1.1.95). Catalysed by D-3-phosphoglycerate dehydrogenase / 2-oxoglutarate reductase: BST95_02290, BST95_12915.
2) 3-Phosphonooxypyruvate <=> O-Phospho-L-serine. O-Phospho-L-serine + 2-Oxoglutarate <=> 3-Phosphonooxypyruvate + L-Glutamate (R04173, EC 2.6.1.52). Catalysed by phosphoserine aminotransferase: BST95_15585.
3) O-Phospho-L-serine => L-Serine. O-Phospho-L-serine + H2O <=> L-Serine + Orthophosphate (R00582, EC 3.1.3.3). Catalysed by phosphoserine phosphatase: BST95_03765; phosphoserine / homoserine phosphotransferase: BST95_12145.

Citrate cycle, first carbon oxidation, oxaloacetate => 2-oxoglutarate (module M00010, complete in this genome):
1) Oxaloacetate + Acetyl-CoA => Citrate. Citrate + CoA <=> Acetyl-CoA + H2O + Oxaloacetate (R00351, EC 2.3.3.1). Catalysed by citrate synthase: BST95_04590, BST95_11880.
2) Citrate => Isocitrate. Citrate <=> cis-Aconitate + H2O (R01325, EC 4.2.1.3). Catalysed by aconitate hydratase 2 / 2-methylisocitrate dehydratase: BST95_11170. Then: Isocitrate <=> cis-Aconitate + H2O (R01900, EC 4.2.1.3). Catalysed by aconitate hydratase 2 / 2-methylisocitrate dehydratase: BST95_11170. Alternatively: Citrate <=> Isocitrate (R01324, EC 4.2.1.3). Catalysed by aconitate hydratase 2 / 2-methylisocitrate dehydratase: BST95_11170.
3) Isocitrate => 2-Oxoglutarate. Isocitrate + NADP+ <=> Oxalosuccinate + NADPH + H+ (R01899, EC 1.1.1.42). Catalysed by isocitrate dehydrogenase: BST95_09675, BST95_12195, BST95_12235. Then: Oxalosuccinate <=> 2-Oxoglutarate + CO2 (R00268, EC 1.1.1.42). Catalysed by isocitrate dehydrogenase: BST95_09675, BST95_12195, BST95_12235. Alternatively: Isocitrate + NADP+ <=> 2-Oxoglutarate + CO2 + NADPH + H+ (R00267, EC 1.1.1.42). Catalysed by isocitrate dehydrogenase: BST95_09675, BST95_12195, BST95_12235.

Proline biosynthesis, glutamate => proline (module M00015, complete in this genome):
1) L-Glutamate => L-Glutamyl 5-phosphate. ATP + L-Glutamate <=> ADP + L-Glutamyl 5-phosphate (R00239, EC 2.7.2.11). Catalysed by glutamate 5-kinase: BST95_05800.
2) L-Glutamyl 5-phosphate => L-Glutamate 5-semialdehyde. L-Glutamate 5-semialdehyde + Orthophosphate + NADP+ <=> L-Glutamyl 5-phosphate + NADPH + H+ (R03313, EC 1.2.1.41). Catalysed by glutamate-5-semialdehyde dehydrogenase: BST95_06885.
3) L-Glutamate 5-semialdehyde => (S)-1-Pyrroline-5-carboxylate. L-Glutamate 5-semialdehyde <=> (S)-1-Pyrroline-5-carboxylate + H2O (R03314). Non-enzymatic.
4) (S)-1-Pyrroline-5-carboxylate => L-Proline. L-Proline + NADP+ <=> (S)-1-Pyrroline-5-carboxylate + NADPH + H+ (R01251, EC 1.5.1.2). Catalysed by pyrroline-5-carboxylate reductase: BST95_03395.

Arginine biosynthesis, ornithine => arginine (module M00844, complete in this genome):
1) Carbamoyl phosphate + L-Ornithine => L-Citrulline. Carbamoyl phosphate + L-Ornithine <=> Orthophosphate + L-Citrulline (R01398, EC 2.1.3.3). Catalysed by ornithine carbamoyltransferase: BST95_06825.
2) L-Citrulline + L-Aspartate => N-(L-Arginino)succinate. ATP + L-Citrulline + L-Aspartate <=> AMP + Diphosphate + N-(L-Arginino)succinate (R01954, EC 6.3.4.5). Catalysed by argininosuccinate synthase: BST95_05935.
3) N-(L-Arginino)succinate => L-Arginine + Fumarate. N-(L-Arginino)succinate <=> Fumarate + L-Arginine (R01086, EC 4.3.2.1). Catalysed by argininosuccinate lyase: BST95_05725.

Cysteine biosynthesis, serine => cysteine (module M00021, complete in this genome):
1) L-Serine => O-Acetyl-L-serine. L-Serine + Acetyl-CoA <=> O-Acetyl-L-serine + CoA (R00586, EC 2.3.1.30). Catalysed by serine O-acetyltransferase: BST95_03970.
2) O-Acetyl-L-serine + Hydrogen sulfide => L-Cysteine. O-Acetyl-L-serine + Hydrogen sulfide <=> L-Cysteine + Acetate (R00897, EC 2.5.1.47). Catalysed by cysteine synthase: BST95_02575, BST95_17965.

Histidine biosynthesis, PRPP => histidine (module M00026, partly present):
1) 5-Phospho-alpha-D-ribose 1-diphosphate => 1-(5-Phospho-D-ribosyl)-ATP. 1-(5-Phospho-D-ribosyl)-ATP + Diphosphate <=> ATP + 5-Phospho-alpha-D-ribose 1-diphosphate (R01071, EC 2.4.2.17). Catalysed by ATP phosphoribosyltransferase: BST95_17650; ATP phosphoribosyltransferase regulatory subunit: BST95_00560.
2) 1-(5-Phospho-D-ribosyl)-ATP => Phosphoribosyl-AMP. 1-(5-Phospho-D-ribosyl)-ATP + H2O <=> Phosphoribosyl-AMP + Diphosphate (R04035, EC 3.6.1.31). Catalysed by phosphoribosyl-ATP pyrophosphohydrolase: BST95_03850; phosphoribosyl-AMP cyclohydrolase / phosphoribosyl-ATP pyrophosphohydrolase: BST95_10490.
3) Phosphoribosyl-AMP => 5-(5-Phospho-D-ribosylaminoformimino)-1-(5-phosphoribosyl)-imidazole-4-carboxamide. Phosphoribosyl-AMP + H2O <=> 5-(5-Phospho-D-ribosylaminoformimino)-1-(5-phosphoribosyl)-imidazole-4-carboxamide (R04037, EC 3.5.4.19). Catalysed by phosphoribosyl-AMP cyclohydrolase / phosphoribosyl-ATP pyrophosphohydrolase: BST95_10490.
4) 5-(5-Phospho-D-ribosylaminoformimino)-1-(5-phosphoribosyl)-imidazole-4-carboxamide <=> N-(5'-Phospho-D-1'-ribulosylformimino)-5-amino-1-(5''-phospho-D-ribosyl)-4-imidazolecarboxamide (R04640, EC 5.3.1.16). Catalysed by phosphoribosylformimino-5-aminoimidazole carboxamide ribotide isomerase: BST95_14190.
5) N-(5'-Phospho-D-1'-ribulosylformimino)-5-amino-1-(5''-phospho-D-ribosyl)-4-imidazolecarboxamide => D-erythro-1-(Imidazol-4-yl)glycerol 3-phosphate. N-(5'-Phospho-D-1'-ribulosylformimino)-5-amino-1-(5''-phospho-D-ribosyl)-4-imidazolecarboxamide + L-Glutamine <=> D-erythro-1-(Imidazol-4-yl)glycerol 3-phosphate + 1-(5'-Phosphoribosyl)-5-amino-4-imidazolecarboxamide + L-Glutamate (R04558, EC 4.3.2.10). Catalysed by imidazole glycerol-phosphate synthase subunit HisF: BST95_03650; imidazole glycerol-phosphate synthase subunit HisH: BST95_03645.
6) D-erythro-1-(Imidazol-4-yl)glycerol 3-phosphate => 3-(Imidazol-4-yl)-2-oxopropyl phosphate. D-erythro-1-(Imidazol-4-yl)glycerol 3-phosphate <=> 3-(Imidazol-4-yl)-2-oxopropyl phosphate + H2O (R03457, EC 4.2.1.19). Catalysed by imidazoleglycerol-phosphate dehydratase: BST95_03640.
7) 3-(Imidazol-4-yl)-2-oxopropyl phosphate => L-Histidinol phosphate. L-Histidinol phosphate + 2-Oxoglutarate <=> 3-(Imidazol-4-yl)-2-oxopropyl phosphate + L-Glutamate (R03243, EC 2.6.1.9). Catalysed by histidinol-phosphate aminotransferase: BST95_11870.
8) L-Histidinol phosphate => L-Histidinol. Reaction R03013. No gene is listed for this step.
9) L-Histidinol => L-Histidinal. Reaction R03012. No gene is listed for this step.
10) L-Histidinal => L-Histidine. Reaction R01163. No gene is listed for this step.

Methionine biosynthesis, aspartate => homoserine => methionine (module M00017, partly present):
1) L-Aspartate => 4-Phospho-L-aspartate. Reaction R00480 (BST95_08925), as in step 1 of module M00018.
2) 4-Phospho-L-aspartate => L-Aspartate 4-semialdehyde. Reaction R02291 (BST95_11055), as in step 2 of module M00018.
3) L-Aspartate 4-semialdehyde => L-Homoserine. Reaction R01773 (BST95_14950), as in step 3 of module M00018. Alternatively: Reaction R01775 (BST95_14950), as in step 3 of module M00018.
4) L-Homoserine => O-Succinyl-L-homoserine. Succinyl-CoA + L-Homoserine <=> CoA + O-Succinyl-L-homoserine (R01777, EC 2.3.1.46). Catalysed by homoserine O-acetyltransferase/O-succinyltransferase: BST95_03385.
5) O-Succinyl-L-homoserine => L-Cystathionine. Reaction R03260. No gene is listed for this step.
6) From the product of step 3: L-Homoserine => O-Phospho-L-homoserine. Reaction R01771 (BST95_12145), as in step 4 of module M00018.
7) O-Phospho-L-homoserine => L-Cystathionine. Reaction R13363. No gene is listed for this step.
8) L-Cystathionine => L-Homocysteine. Reaction R01286. No gene is listed for this step.
9) L-Homocysteine => L-Methionine. 5-Methyltetrahydrofolate + L-Homocysteine <=> Tetrahydrofolate + L-Methionine (R00946, EC 2.1.1.13). Catalysed by 5-methyltetrahydrofolate--homocysteine methyltransferase: BST95_12385.

Shikimate pathway, phosphoenolpyruvate + erythrose-4P => chorismate (module M00022, partly present):
1) Phosphoenolpyruvate + D-Erythrose 4-phosphate => 2-Dehydro-3-deoxy-D-arabino-heptonate 7-phosphate. Phosphoenolpyruvate + D-Erythrose 4-phosphate + H2O <=> 2-Dehydro-3-deoxy-D-arabino-heptonate 7-phosphate + Orthophosphate (R01826, EC 2.5.1.54). Catalysed by 3-deoxy-7-phosphoheptulonate synthase: BST95_12395, BST95_13950.
2) 2-Dehydro-3-deoxy-D-arabino-heptonate 7-phosphate => 3-Dehydroquinate. 2-Dehydro-3-deoxy-D-arabino-heptonate 7-phosphate <=> 3-Dehydroquinate + Orthophosphate (R03083, EC 4.2.3.4). Catalysed by 3-dehydroquinate synthase: BST95_03950.
3) 3-Dehydroquinate => 3-Dehydroshikimate. 3-Dehydroquinate <=> 3-Dehydroshikimate + H2O (R03084, EC 4.2.1.10). Catalysed by 3-dehydroquinate dehydratase II: BST95_01065.
4) 3-Dehydroshikimate => Shikimate. Reaction R02413. No gene is listed for this step.
5) Shikimate => Shikimate 3-phosphate. ATP + Shikimate <=> ADP + Shikimate 3-phosphate (R02412, EC 2.7.1.71). Catalysed by shikimate kinase: BST95_02165, BST95_03945.
6) Shikimate 3-phosphate => 5-O-(1-Carboxyvinyl)-3-phosphoshikimate. Phosphoenolpyruvate + Shikimate 3-phosphate <=> Orthophosphate + 5-O-(1-Carboxyvinyl)-3-phosphoshikimate (R03460, EC 2.5.1.19). Catalysed by 3-phosphoshikimate 1-carboxyvinyltransferase: BST95_15570.
7) 5-O-(1-Carboxyvinyl)-3-phosphoshikimate => Chorismate. 5-O-(1-Carboxyvinyl)-3-phosphoshikimate <=> Chorismate + Orthophosphate (R01714, EC 4.2.3.5). Catalysed by chorismate synthase: BST95_11955.

Lysine biosynthesis, succinyl-DAP pathway, aspartate => lysine (module M00016, partly present):
1) L-Aspartate => 4-Phospho-L-aspartate. Reaction R00480 (BST95_08925), as in step 1 of module M00018.
2) 4-Phospho-L-aspartate => L-Aspartate 4-semialdehyde. Reaction R02291 (BST95_11055), as in step 2 of module M00018.
3) L-Aspartate 4-semialdehyde => (2S,4S)-4-Hydroxy-2,3,4,5-tetrahydrodipicolinate. Reaction R10147. No gene is listed for this step.
4) (2S,4S)-4-Hydroxy-2,3,4,5-tetrahydrodipicolinate => 2,3,4,5-Tetrahydrodipicolinate. Reaction R04198 or R04199. No gene is listed for this step.
5) 2,3,4,5-Tetrahydrodipicolinate => N-Succinyl-2-L-amino-6-oxoheptanedioate. Reaction R04365. No gene is listed for this step.
6) N-Succinyl-2-L-amino-6-oxoheptanedioate => N-Succinyl-LL-2,6-diaminoheptanedioate. N-Succinyl-LL-2,6-diaminoheptanedioate + 2-Oxoglutarate <=> N-Succinyl-2-L-amino-6-oxoheptanedioate + L-Glutamate (R04475, EC 2.6.1.17). Catalysed by acetylornithine/N-succinyldiaminopimelate aminotransferase: BST95_06830; N-succinyldiaminopimelate aminotransferase: BST95_06195.
7) N-Succinyl-LL-2,6-diaminoheptanedioate => LL-2,6-Diaminoheptanedioate. N-Succinyl-LL-2,6-diaminoheptanedioate + H2O <=> Succinate + LL-2,6-Diaminoheptanedioate (R02734, EC 3.5.1.18). Catalysed by succinyl-diaminopimelate desuccinylase: BST95_17805.
8) LL-2,6-Diaminoheptanedioate <=> meso-2,6-Diaminoheptanedioate (R02735, EC 5.1.1.7). Catalysed by diaminopimelate epimerase: BST95_05700.
9) meso-2,6-Diaminoheptanedioate => L-Lysine. meso-2,6-Diaminoheptanedioate <=> L-Lysine + CO2 (R00451, EC 4.1.1.20). Catalysed by diaminopimelate decarboxylase: BST95_05705.

Phenylalanine biosynthesis, chorismate => phenylpyruvate => phenylalanine (module M00024, partly present):
1) Chorismate <=> Prephenate (R01715, EC 5.4.99.5). Catalysed by chorismate mutase: BST95_05980; chorismate mutase / prephenate dehydratase: BST95_15580.
2) Prephenate => Phenylpyruvate. Prephenate <=> Phenylpyruvate + H2O + CO2 (R01373, EC 4.2.1.51). Catalysed by chorismate mutase / prephenate dehydratase: BST95_15580.
3) Phenylpyruvate => L-Phenylalanine. L-Phenylalanine + 2-Oxoglutarate <=> Phenylpyruvate + L-Glutamate (R00694, EC 2.6.1.1, 2.6.1.9). Catalysed by aspartate aminotransferase: BST95_06990; histidinol-phosphate aminotransferase: BST95_11870.

Isoleucine biosynthesis, pyruvate => 2-oxobutanoate (module M00535, partly present):
1) Pyruvate => (R)-2-Methylmalate. Reaction R07399. No gene is listed for this step.
2) (R)-2-Methylmalate => 2-Methylmaleate. (R)-2-Methylmalate <=> 2-Methylmaleate + H2O (R03896, EC 4.2.1.35). Catalysed by 3-isopropylmalate/(R)-2-methylmalate dehydratase large subunit: BST95_11040; 3-isopropylmalate/(R)-2-methylmalate dehydratase small subunit: BST95_11045.
3) 2-Methylmaleate => D-erythro-3-Methylmalate. 2-Methylmaleate + H2O <=> D-erythro-3-Methylmalate (R03898, EC 4.2.1.35). Catalysed by 3-isopropylmalate/(R)-2-methylmalate dehydratase large subunit: BST95_11040; 3-isopropylmalate/(R)-2-methylmalate dehydratase small subunit: BST95_11045.
4) D-erythro-3-Methylmalate => 2-Oxobutanoate. 2-Oxobutanoate + CO2 + NADH + H+ <=> D-erythro-3-Methylmalate + NAD+ (R00994, EC 1.1.1.85). Catalysed by 3-isopropylmalate dehydrogenase: BST95_11050.

Formaldehyde assimilation, ribulose monophosphate pathway (module M00345, partly present):
1) D-Ribulose 5-phosphate + Formaldehyde <=> D-arabino-Hex-3-ulose 6-phosphate. Reaction R05338. No gene is listed for this step.
2) D-arabino-Hex-3-ulose 6-phosphate <=> D-Fructose 6-phosphate. Reaction R05339. No gene is listed for this step.
3) D-Fructose 6-phosphate <=> D-Fructose 1,6-bisphosphate. ATP + D-Fructose 6-phosphate <=> ADP + D-Fructose 1,6-bisphosphate (R00756, EC 2.7.1.11). Catalysed by ATP-dependent phosphofructokinase / diphosphate-dependent phosphofructokinase: BST95_05870.
4) D-Fructose 1,6-bisphosphate <=> D-Glyceraldehyde 3-phosphate. D-Fructose 1,6-bisphosphate <=> Glycerone phosphate + D-Glyceraldehyde 3-phosphate (R01068, EC 4.1.2.13). Catalysed by fructose-bisphosphate aldolase, class II: BST95_03490.

Further reactions:
* L-Threonine => 2-Oxobutanoate. L-Threonine <=> 2-Oxobutanoate + Ammonia (R00996, EC 4.3.1.19). Catalysed by threonine dehydratase: BST95_03990, BST95_08065.
* L-Methionine => S-Adenosyl-L-methionine. Orthophosphate + Diphosphate + S-Adenosyl-L-methionine <=> ATP + L-Methionine + H2O (R00177, EC 2.5.1.6). Catalysed by S-adenosylmethionine synthetase: BST95_03465.
* 3-(4-Hydroxyphenyl)pyruvate => L-Tyrosine. L-Tyrosine + 2-Oxoglutarate <=> 3-(4-Hydroxyphenyl)pyruvate + L-Glutamate (R00734, EC 2.6.1.1, 2.6.1.9). Catalysed by aspartate aminotransferase: BST95_06990; histidinol-phosphate aminotransferase: BST95_11870.
* L-Arogenate => L-Phenylalanine. L-Arogenate <=> L-Phenylalanine + H2O + CO2 (R00691, EC 4.2.1.51). Catalysed by chorismate mutase / prephenate dehydratase: BST95_15580.
* D-Ribose 5-phosphate => 5-Phospho-alpha-D-ribose 1-diphosphate. ATP + D-Ribose 5-phosphate <=> AMP + 5-Phospho-alpha-D-ribose 1-diphosphate (R01049, EC 2.7.6.1). Catalysed by ribose-phosphate pyrophosphokinase: BST95_18475.
* 3-Methyl-2-oxobutanoic acid => alpha-Isopropylmalate. alpha-Isopropylmalate + CoA <=> Acetyl-CoA + 3-Methyl-2-oxobutanoic acid + H2O (R01213, EC 2.3.3.13). Catalysed by 2-isopropylmalate synthase: BST95_02555.
* alpha-Isopropylmalate => (2R,3S)-3-Isopropylmalate. (2R,3S)-3-Isopropylmalate <=> alpha-Isopropylmalate (R10170, EC 4.2.1.33). Catalysed by 3-isopropylmalate/(R)-2-methylmalate dehydratase large subunit: BST95_11040; 3-isopropylmalate/(R)-2-methylmalate dehydratase small subunit: BST95_11045.
* (2R,3S)-3-Isopropylmalate => 4-Methyl-2-oxopentanoate. (2R,3S)-3-Isopropylmalate + NAD+ <=> 4-Methyl-2-oxopentanoate + CO2 + NADH + H+ (R10052, EC 1.1.1.85). Catalysed by 3-isopropylmalate dehydrogenase: BST95_11050.
* L-Aspartate <=> Oxaloacetate. L-Aspartate + 2-Oxoglutarate <=> Oxaloacetate + L-Glutamate (R00355, EC 2.6.1.1). Catalysed by aspartate aminotransferase: BST95_06990.
* L-Glutamate => L-Glutamine. ATP + L-Glutamate + Ammonia <=> ADP + Orthophosphate + L-Glutamine (R00253, EC 6.3.1.2). Catalysed by glutamine synthetase: BST95_02190, BST95_03710, BST95_04720, BST95_10770, BST95_14235, BST95_16445, BST95_18880.
* L-Glutamine => L-Glutamate. 2 L-Glutamate + NADP+ <=> L-Glutamine + 2-Oxoglutarate + NADPH + H+ (R00114, EC 1.4.1.13). Catalysed by glutamate synthase (NADPH) large chain: BST95_03955; glutamate synthase (NADPH) small chain: BST95_03960.
* L-Threonine <=> Glycine. L-Threonine <=> Glycine + Acetaldehyde (R00751, EC 4.1.2.48). Catalysed by threonine aldolase: BST95_14640.
* Glycine <=> L-Serine. 5,10-Methylenetetrahydrofolate + Glycine + H2O <=> Tetrahydrofolate + L-Serine (R00945, EC 2.1.2.1). Catalysed by glycine hydroxymethyltransferase: glyA (BST95_00090).
* L-Serine => Pyruvate. L-Serine <=> Pyruvate + Ammonia (R00220, EC 4.3.1.19). Catalysed by threonine dehydratase: BST95_03990, BST95_08065.
* (S)-1-Pyrroline-5-carboxylate => L-Proline. L-Proline + NAD+ <=> (S)-1-Pyrroline-5-carboxylate + NADH + H+ (R01248, EC 1.5.1.2). Catalysed by pyrroline-5-carboxylate reductase: BST95_03395.
* O-Phospho-L-serine => L-Cysteine. O-Phospho-L-serine + Hydrogen sulfide <=> L-Cysteine + Orthophosphate (R07274, EC 2.5.1.47). Catalysed by cysteine synthase: BST95_02575, BST95_17965.
* L-Phenylalanine => L-Tyrosine. Tetrahydrobiopterin + L-Phenylalanine + Oxygen <=> Dihydrobiopterin + L-Tyrosine + H2O (R01795, EC 1.14.16.1). Catalysed by phenylalanine-4-hydroxylase: BST95_14675, BST95_19455, BST95_19460.
* O-Acetyl-L-serine => S-Sulfo-L-cysteine. O-Acetyl-L-serine + Thiosulfate <=> S-Sulfo-L-cysteine + Acetate (R03132, EC 2.5.1.144). Catalysed by S-sulfo-L-cysteine synthase (O-acetyl-L-serine-dependent): BST95_09760.
* L-Leucine <=> 4-Methyl-2-oxopentanoate. L-Leucine + 2-Oxoglutarate <=> 4-Methyl-2-oxopentanoate + L-Glutamate (R01090, EC 2.6.1.42). Catalysed by branched-chain amino acid aminotransferase: BST95_04365, BST95_13365.

Modules complete in this genome:
* Valine/isoleucine biosynthesis, pyruvate => valine / 2-oxobutanoate => isoleucine (M00019)
* Serine biosynthesis, glycerate-3P => serine (M00020)
* Cysteine biosynthesis, serine => cysteine (M00021)
* Tryptophan biosynthesis, chorismate => tryptophan (M00023)
* Ornithine biosynthesis, glutamate => ornithine (M00028)
* Citrate cycle, first carbon oxidation, oxaloacetate => 2-oxoglutarate (M00010)
* Glycolysis, core module involving three-carbon compounds (M00002)
* PRPP biosynthesis, ribose-5P => PRPP (M00005)
* Pentose phosphate pathway, non-oxidative phase, fructose-6P => ribose-5P (M00007)
* Proline biosynthesis, glutamate => proline (M00015)
* Threonine biosynthesis, aspartate => homoserine => threonine (M00018)
* Isoleucine biosynthesis, threonine => 2-oxobutanoate => isoleucine (M00570)
* Leucine biosynthesis, 2-oxoisovalerate => 2-oxoisocaproate (M00432)
* Arginine biosynthesis, ornithine => arginine (M00844)
